Prostaglandin biosynthesis in Homo sapiens
Subsystem of blankName (saracardoso/Metabolic_Models), a genome-scale metabolic model of Homo sapiens. It holds 61 reactions and 39 genes.

1. MAR01305, EC 1.14.99.1
   arachidonate + 2 O2 => prostaglandin G2  (endoplasmic reticulum)
   Genes: PTGS2 or PTGS1
   Evidence: PMID 4521806, 4776443
   KEGG R01590; MetaNetX MNXR124630 Closed in the default model.

2. MAR01307, EC 1.14.99.1
   2 H+ + prostaglandin G2 => H2O + prostaglandin H2  (endoplasmic reticulum)
   Genes: PTGS2 or PTGS1
   Evidence: PMID 4514999
   MetaNetX MNXR124631

3. MAR01308, EC 5.3.99.4
   prostaglandin H2 => prostaglandin I2  (endoplasmic reticulum)
   Genes: PTGIS
   Evidence: PMID 15115769
   Rhea 23581, 23580; KEGG R02267; MetaNetX MNXR107419 Closed in the default model.

4. MAR01313, EC 5.3.99.5
   prostaglandin H2 => thromboxane A2  (endoplasmic reticulum)
   Genes: TBXAS1
   Evidence: PMID 7925341, 11465543
   Rhea 17138, 17137; KEGG R02268; MetaNetX MNXR107420 Closed in the default model.

5. MAR01315
   H2O + thromboxane A2 => thromboxane B2  (endoplasmic reticulum)
   KEGG R03878; MetaNetX MNXR108496 Closed in the default model.

6. MAR01310
   6-oxo-prostaglandin F1alpha => H2O + prostaglandin I2  (endoplasmic reticulum)
   Evidence: PMID 10534257
   KEGG R03521; MetaNetX MNXR103762 Closed in the default model.

7. NAD Dependent 11-Hydroxythromboxane B2 Dehydrogenase
   11-dehydro-thromboxane B2 + H+ + NADH <=> NAD+ + thromboxane B2  (cytosol)
   Rhea 52315, 52312; KEGG R05060; MetaNetX MNXR109296

8. MAR01319
   6-oxo-prostaglandin E1 + H+ + NADH <=> 6-oxo-prostaglandin F1alpha + NAD+  (cytosol)

9. MAR01318
   6-oxo-prostaglandin F1alpha => H2O + prostaglandin I2  (cytosol)
   KEGG R03521; MetaNetX MNXR103762 Closed in the default model.

10. MAR01320
   6-oxo-prostaglandin F1alpha + 2 H+ + 2 NADH <=> H2O + 2 NAD+ + prostaglandin F1alpha  (cytosol)

11. MAR01321, EC 4.2.1.-
   H2O + prostaglandin A2 => prostaglandin E2  (cytosol)
   Genes: RPP14 or SCARF2
   Evidence: PMID 10200320, 234423
   Rhea 50539, 50536; KEGG R02583; MetaNetX MNXR107594 Closed in the default model.

12. MAR01324
   H2O + prostaglandin B2 <=> prostaglandin E2  (cytosol)
   Evidence: PMID 11447235
   MetaNetX MNXR103603

13. MAR01341, EC 3.1.-.-
   H2O + prostaglandin-PGE2-glyceryl ester <=> glycerol + H+ + prostaglandin E2  (cytosol)
   Evidence: PMID 11447235

14. MAR01342, EC 3.1.-.-
   H2O + prostaglandin-PGE2-1-glyceryl ester <=> glycerol + H+ + prostaglandin E2  (cytosol)
   Evidence: PMID 11447235
   MetaNetX MNXR103601

15. MAR01343, EC 3.1.-.-
   H2O + prostaglandin-PGE2-3-glyceryl ester <=> glycerol + H+ + prostaglandin E2  (cytosol)
   Evidence: PMID 11447235
   MetaNetX MNXR103602

16. MAR01322, EC 5.3.-.-
   prostaglandin A2 => prostaglandin C2  (cytosol)
   Evidence: PMID 234423
   Rhea 50543, 50540; KEGG R05056; MetaNetX MNXR103969 Closed in the default model.

17. MAR01323, EC 5.3.3.9
   prostaglandin B2 => prostaglandin C2  (cytosol)
   Evidence: PMID 234423
   Rhea 50547, 50544; KEGG R05057; MetaNetX MNXR103970 Closed in the default model.

18. MAR01328
   15-keto-prostaglandin F2alpha + H+ + NADH <=> NAD+ + prostaglandin F2alpha  (cytosol)
   KEGG R02683; MetaNetX MNXR107665

19. MAR01325, EC 1.1.1.188
   NAD+ + prostaglandin F2alpha => H+ + NADH + prostaglandin H2  (cytosol)
   Genes: AKR1C3
   KEGG R02264; MetaNetX MNXR107416 Closed in the default model.

20. MAR01312, EC 5.3.99.3
   prostaglandin H2 => prostaglandin E2  (cytosol)
   Genes: PTGES3 or PTGES2 or PTGES
   Evidence: PMID 10922363
   Rhea 12894, 12893; KEGG R02265; MetaNetX MNXR107417 Closed in the default model.

21. MAR01330, EC 5.3.99.2
   prostaglandin H2 => prostaglandin D2  (cytosol)
   Genes: PTGDS or HPGDS
   Rhea 10601, 10600; KEGG R02266; MetaNetX MNXR107418 Closed in the default model.

22. MAR01329, EC 1.1.1.188
   H+ + NADPH + prostaglandin D2 => NADP+ + prostaglandin F2alpha  (cytosol)
   Genes: AKR1C3
   Rhea 10143, 10140; KEGG R02684; MetaNetX MNXR107666 Closed in the default model.

23. MAR01326, EC 1.1.1.188
   NADP+ + prostaglandin F2alpha => H+ + NADPH + prostaglandin H2  (cytosol)
   Genes: AKR1C3
   Evidence: PMID 12543809, 7948008
   Rhea 45313, 45312; KEGG R02264; MetaNetX MNXR107416 Closed in the default model.

24. MAR01327, EC 1.1.1.184, 1.1.1.189
   NADP+ + prostaglandin F2alpha => H+ + NADPH + prostaglandin E2  (cytosol)
   Genes: DHRS4 or CBR1 or CBR3 or AKR1C3
   Rhea 24509, 24508; KEGG R02581; MetaNetX MNXR107593 Closed in the default model.

25. MAR01336
   15-dehydro-prostaglandin D2 + H+ + NADPH <=> NADP+ + prostaglandin D2  (cytosol)
   KEGG R02800; MetaNetX MNXR107732

26. MAR01338
   15-deoxy-delta-12,14-PGD2 + H2O <=> prostaglandin D2  (cytosol)

27. MAR01383
   9-deoxy-delta12-PGD2 + H2O <=> 2 H+ + prostaglandin D2  (cytosol)
   Evidence: PMID 9755286
   MetaNetX MNXR103953

28. MAR01333
   H2O + prostaglandin J2 <=> prostaglandin D2  (endoplasmic reticulum)
   Evidence: PMID 9755286, 10200320, 10200320, 11786541, 8521498, 8521498, 11786541
   Rhea 50559, 50556; KEGG R02801; MetaNetX MNXR103606, MNXR107733

29. MAR01334
   15-deoxy-PGD2 + H2O => prostaglandin D2  (cytosol)
   Evidence: PMID 8521498, 11786541
   MetaNetX MNXR103895 Closed in the default model.

30. MAR01335
   delta-12-prostaglandin J2 + H2O => prostaglandin D2  (endoplasmic reticulum)
   Evidence: PMID 9755286
   KEGG R02801; MetaNetX MNXR103947 Closed in the default model.

31. MAR01337
   13,14-dihydro-15-keto-PGD2 <=> 15-dehydro-prostaglandin D2 + 2 H+  (cytosol)

32. MAR01339, EC 5.3.99.5
   12(S)-HHT + H+ + malonic-dialdehyde => prostaglandin H2  (cytosol)
   Genes: TBXAS1
   Evidence: PMID 6812567, 6440597, 11097184, 6440597
   MetaNetX MNXR103501 Closed in the default model.

33. MAR01344, EC 1.1.1.141
   15-oxo-prostaglandin E2-glyceryl ester + H+ + NADPH <=> NADP+ + prostaglandin-PGE2-glyceryl ester  (cytosol)
   Genes: HPGD

34. MAR01345
   H2O + prostaglandin-PGB2-glyceryl ester <=> prostaglandin-PGE2-glyceryl ester  (cytosol)
   Evidence: PMID 11447235
   MetaNetX MNXR103604

35. MAR01347, EC 3.5.1.99
   2-arachidonoylglycerol + H2O => arachidonate + glycerol + H+  (cytosol)
   Genes: FAAH
   Evidence: PMID 12023533, 11585048
   MetaNetX MNXR103699 Closed in the default model.

36. MAR01346, EC 3.5.1.99
   arachidonate + ethanolamine => anandamide + H2O  (cytosol)
   Genes: FAAH
   Evidence: PMID 11585048, 12023533, 12060782, 11585048
   KEGG R09536; MetaNetX MNXR103590

37. MAR01364
   arachidonate + O2- => 12-peroxy-(5Z,8Z,10E,14Z)-eicosatetraenoate + H+  (cytosol)
   Evidence: PMID 2123555 Closed in the default model.

38. MAR01365
   12-peroxy-(5Z,8Z,10E,14Z)-eicosatetraenoate + ascorbate + O2 => 11,15-cyclo-12,14-cycloperoxy-8-hydroperoxy-(5Z,9E)-eicosadienoate + monodehydroascorbate  (cytosol)
   Evidence: PMID 2123555

39. MAR01366
   11,15-cyclo-12,14-cycloperoxy-8-hydroperoxy-(5Z,9E)-eicosadienoate + 4 H+ <=> 11,15-cyclo-8,12,14-trihydroxy-(5Z,9E)-eicosadienoic acid + H2O  (cytosol)
   Evidence: PMID 2123555

40. MAR01350, EC 1.14.99.1
   2-arachidonoylglycerol + O2 => 12-hydroperoxyeicosatetraenoate-glyceryl-ester  (cytosol)
   Genes: PTGS2 or PTGS1
   Evidence: PMID 12244105
   MetaNetX MNXR103599

41. MAR01370, EC 2.5.1.18
   GSH + prostaglandin A2 <=> S-(PGA2)-glutathione  (cytosol)
   Genes: MGST1 or GSTO2 or GSTP1 or MGST2 or GSTT2 or GSTZ1 or GSTT2B or GSTM1 or GSTM5 or GSTM3 or MGST3 or PTGES or GSTO1 or HPGDS or GSTM4 or GSTA4 or GSTA3 or GSTA5 or GSTK1 or GSTM2 or GSTA1 or GSTA2
   Evidence: PMID 9755286
   MetaNetX MNXR103959

42. MAR01374
   15-deoxy-delta-12,14-PGJ2 + H2O <=> delta-12-prostaglandin J2  (cytosol)
   KEGG R07067; MetaNetX MNXR110775

43. MAR01373
   delta-12-prostaglandin J2 <=> prostaglandin J2  (cytosol)
   KEGG R05058; MetaNetX MNXR103894

44. MAR01332
   H2O + prostaglandin J2 => prostaglandin D2  (cytosol)
   Evidence: PMID 9755286, 10200320, 10200320, 11786541, 8521498, 8521498, 11786541
   Rhea 50559, 50556; KEGG R02801; MetaNetX MNXR103606, MNXR107733 Closed in the default model.

45. MAR01367, EC 1.1.1.188, 2.5.1.18
   GSH + prostaglandin J2 <=> S-(PGJ2)-glutathione  (cytosol)
   Genes: MGST1 or GSTO2 or GSTP1 or MGST2 or GSTT2 or GSTZ1 or GSTT2B or GSTM1 or GSTM5 or GSTM3 or MGST3 or PTGES or GSTO1 or HPGDS or GSTM4 or GSTA4 or GSTA3 or GSTA5 or AKR1C3 or GSTK1 or GSTM2 or GSTA1 or GSTA2
   Evidence: PMID 9755286, 9755286
   MetaNetX MNXR103951

46. MAR01379, EC 2.5.1.18
   delta-12-prostaglandin J2 + GSH <=> S-(9-deoxy-delta9,12-PGD2)-glutathione  (cytosol)
   Genes: MGST1 or GSTO2 or GSTP1 or MGST2 or GSTT2 or GSTZ1 or GSTT2B or GSTM1 or GSTM5 or GSTM3 or MGST3 or PTGES or GSTO1 or HPGDS or GSTM4 or GSTA4 or GSTA3 or GSTA5 or GSTK1 or GSTM2 or GSTA1 or GSTA2
   Evidence: PMID 9755286
   MetaNetX MNXR103952

47. MAR01382, EC 1.1.1.188
   H+ + NADPH + S-(9-deoxy-delta9,12-PGD2)-glutathione <=> NADP+ + S-(11-OH-9-deoxy-delta9,12-PGD2)-glutathione  (cytosol)
   Genes: AKR1C3
   Evidence: PMID 9755286
   MetaNetX MNXR103954

48. MAR01375
   15-deoxy-prostaglandin J2 + H2O => prostaglandin J2  (cytosol)
   Evidence: PMID 10200320, 8521498, 11786541
   MetaNetX MNXR103607 Closed in the default model.

49. MAR01376
   15-deoxy-prostaglandin J2 + H2O => delta-12-prostaglandin J2  (cytosol)
   Evidence: PMID 11786541, 8521498, 11786541, 8521498
   MetaNetX MNXR103896 Closed in the default model.

50. MAR01384, EC 2.5.1.18
   9-deoxy-delta12-PGD2 + GSH <=> S-(9-deoxy-delta12-PGD2)-glutathione  (cytosol)
   Genes: MGST1 or GSTO2 or GSTP1 or MGST2 or GSTT2 or GSTZ1 or GSTT2B or GSTM1 or GSTM5 or GSTM3 or MGST3 or PTGES or GSTO1 or HPGDS or GSTM4 or GSTA4 or GSTA3 or GSTA5 or GSTK1 or GSTM2 or GSTA1 or GSTA2
   Evidence: PMID 9755286
   MetaNetX MNXR103950

51. MAR01387, EC 1.1.1.188
   H+ + NADPH + S-(9-deoxy-delta12-PGD2)-glutathione <=> NADP+ + S-(11-hydroxy-9-deoxy-delta12-PGD2)-glutathione  (cytosol)
   Genes: AKR1C3
   Evidence: PMID 9755286
   MetaNetX MNXR103955

52. MAR01388, EC 1.13.11.33
   dihomo-gamma-linolenate + O2 => 15-HpETrE  (cytosol)
   Genes: ALOX15 or ALOX15B

53. MAR01389
   15(S)-HETrE + H2O <=> 15-HpETrE + 2 H+  (cytosol)
   Evidence: PMID 10617998, 1329675
   MetaNetX MNXR103972

54. MAR01390, EC 1.14.99.1
   dihomo-gamma-linolenate + 2 O2 => prostaglandin G1  (cytosol)
   Genes: PTGS2 or PTGS1
   Evidence: PMID 9115911, 9732298
   MetaNetX MNXR103973 Closed in the default model.

55. MAR01391, EC 1.14.99.1
   dihomo-gamma-linolenate + 2 O2 => prostaglandin G1  (endoplasmic reticulum)
   Genes: PTGS2 or PTGS1
   Evidence: PMID 9115911, 9732298
   MetaNetX MNXR103973

56. MAR01393, EC 1.14.99.1
   2 H+ + prostaglandin G1 <=> H2O + prostaglandin H1  (endoplasmic reticulum)
   Genes: PTGS2 or PTGS1

57. MAR01395, EC 4.2.1.-
   H2O + prostaglandin A1 => prostaglandin E1  (cytosol)
   Genes: RPP14 or SCARF2
   Evidence: PMID 234423
   Rhea 50551, 50548; MetaNetX MNXR103971 Closed in the default model.

58. MAR01394, EC 5.3.99.3
   prostaglandin E1 => prostaglandin H1  (cytosol)
   Genes: PTGES3 or PTGES2 or PTGES
   Evidence: PMID 9732298, 9115911
   Rhea 50439, 50436; MetaNetX MNXR103985 Closed in the default model.

59. MAR01398, EC 2.5.1.18
   GSH + prostaglandin A1 <=> S-(PGA1)-glutathione  (cytosol)
   Genes: MGST1 or GSTO2 or GSTP1 or MGST2 or GSTT2 or GSTZ1 or GSTT2B or GSTM1 or GSTM5 or GSTM3 or MGST3 or PTGES or GSTO1 or HPGDS or GSTM4 or GSTA4 or GSTA3 or GSTA5 or GSTK1 or GSTM2 or GSTA1 or GSTA2
   Evidence: PMID 9755286
   MetaNetX MNXR103961

60. MAR01401, EC 5.3.3.9
   prostaglandin A1 => prostaglandin C1  (cytosol)
   Evidence: PMID 234423
   Rhea 10463, 10460; KEGG R04565; MetaNetX MNXR103960 Closed in the default model.

61. MAR01402, EC 5.3.3.9
   prostaglandin B1 => prostaglandin C1  (cytosol)
   Evidence: PMID 234423
   Rhea 50555, 50552; MetaNetX MNXR103968 Closed in the default model.